Organism: Bos taurus
Category: Metabolic

Reactions
1. NADH + Dihydroxyacetone phosphate + Hydrogen Ion => NAD + Glycerol 3-phosphate; enzyme: Glycerol-3-phosphate dehydrogenase [NAD(+)], cytoplasmic (GPD1)
2. Decanoyl-CoA + Glycerol 3-phosphate => Coenzyme A + LPA(10:0/0:0); enzyme: Dihydroxyacetone phosphate acyltransferase (GNPAT)
3. Transport: LPA(10:0/0:0) [Mitochondrial Outer Membrane] => LPA(10:0/0:0) [Endoplasmic Reticulum Membrane]
4. LPA(10:0/0:0) + Pentadecanoyl-CoA => Coenzyme A + PA(10:0/15:0); enzyme: 1-acyl-sn-glycerol-3-phosphate acyltransferase alpha (AGPAT1)
5. PA(10:0/15:0) + Water => DG(10:0/15:0/0:0) + Phosphate; enzyme: Lipin 1 (LPIN1)
6. DG(10:0/15:0/0:0) + Octanoyl-CoA => Coenzyme A + TG(10:0/15:0/8:0); enzyme: Diacylglycerol O-acyltransferase 1 (DGAT1)

Linked pathways
Glycolysis via Dihydroxyacetone phosphate

Proteins
Glycerol-3-phosphate dehydrogenase [NAD(+)], cytoplasmic (GPD1, Q5EA88); Dihydroxyacetone phosphate acyltransferase (GNPAT, A4IF87); Lipin 1 (LPIN1, E1BPE8); Diacylglycerol O-acyltransferase 1 (DGAT1, Q8MK44); 1-acyl-sn-glycerol-3-phosphate acyltransferase alpha (AGPAT1, Q95JH2)

Metabolites
Coenzyme A; DG(10:0/15:0/0:0); Decanoyl-CoA; Dihydroxyacetone phosphate; Glycerol 3-phosphate; Hydrogen Ion; LPA(10:0/0:0); NAD; NADH; Octanoyl-CoA; PA(10:0/15:0); Pentadecanoyl-CoA; Phosphate; TG(10:0/15:0/8:0); Water

Summary
A triglyceride (TG, triacylglycerol, TAG, or triacylglyceride) is an ester derived from glycerol and three fatty acids. Triglycerides are the main constituents of body fat in humans and other animals, as well as vegetable fat. They are also present in the blood to enable the bidirectional transference of adipose fat and blood glucose from the liver, and are a major component of human skin oils (Wikipedia). De novo biosynthesis of triglycerides is also known as the phosphatidic acid pathway, and it is mainly associated with the liver and adipose tissue. All membrane-localized enzymes are coloured dark green in the image. First, dihydroxyacetone phosphate (or glycerone phosphate) from glycolysis is used by the cytosolic enzyme glycerol-3-phosphate dehydrogenase [NAD(+)] to synthesize sn-glycerol 3-phosphate. Second, the mitochondrial outer membrane enzyme glycerol-3-phosphate acyltransferase esterifies an acyl-group to the sn-1 position of sn-glycerol 3-phosphate to form 1-acyl-sn-glycerol 3-phosphate (lysophosphatidic acid or LPA). The next three steps are localized to the endoplasmic reticulum membrane. The enzyme 1-acyl-sn-glycerol-3-phosphate acyltransferase converts LPA into phosphatidic acid (1,2-diacyl-sn-glycerol 3-phosphate) by esterifying an acyl-group to the sn-2 position of the glycerol backbone. Next, magnesium-dependent phosphatidate phosphatase catalyzes the conversion of phosphatidic acid into diacylglycerol. Last, the enzyme diacylglycerol O-acyltransferase synthesizes triacylglycerol from diacylglycerol and a fatty acyl-CoA.

Pathway: De Novo Triacylglycerol Biosynthesis TG(10:0/15:0/8:0) (SMP0108494, PW109536)